Thiamine metabolism in an organism or community that the file does not name
Subsystem of Shewanella_SEED_model (YongNie-PKU/GSMM-models), a genome-scale metabolic model of an organism or community that the file does not name. It holds 5 reactions and 3 genes.
The model file names no subsystems; reactions are grouped by the subsystem or pathway that their identifiers have in BiGG, VMH, KEGG or MetaCyc, so a group may be only a fragment of its pathway.

- ATP + Toxopyrimidine ⇌ ADP + H+ + 4-Amino-5-phosphomethyl-2-methylpyrimidine in the cytosol_0. ATP:4-amino-5-hydroxymethyl-2-methylpyrimidine 5-phosphotransferase (EC 2.7.1.49), encoded by AAN55478.2.
- ATP + H+ + 4-Amino-5-phosphomethyl-2-methylpyrimidine ⇌ ADP + 4-Amino-2-methyl-5-diphosphomethylpyrimidine in the cytosol_0. ATP:4-amino-2-methyl-5-phosphomethylpyrimidine phosphotransferase (EC 2.7.4.7), encoded by AAN55478.2.
- 4-Methyl-5--2-phosphoethyl-thiazole + 4-Amino-2-methyl-5-diphosphomethylpyrimidine ⇌ PPi + Thiamine phosphate in the cytosol_0. 2 methyl 4 amino 5 hydroxymethylpyrimidine diphosphate 4 methyl 5 2 phosphoethyl thiazole 2 methyl 4 aminopyridine 5 methenyltransferase (EC 2.5.1.3), encoded by AAN55478.2.
- ATP + H+ + Thiamine phosphate ⇌ ADP + TPP in the cytosol_0. ATP:thiamin-phosphate phosphotransferase (EC 2.7.4.16), encoded by AAN56457.1.
- Pyruvate + H+ + Glyceraldehyde3-phosphate → CO2 + 1-deoxy-D-xylulose5-phosphate in the cytosol_0. 1-Deoxy-D-xylulose-5-phosphate pyruvate-lyase (carboxylating) (EC 2.2.1.7), encoded by AAN54586.1.

Genes: AAN55478.2, AAN54586.1, AAN56457.1